Xenobiotics metabolism in Salmonella enterica subsp enterica serovar Typhimurium str STm9
Subsystem of AGORA2 Salmonella enterica subsp enterica serovar Typhimurium str STm9, a genome-scale metabolic model of Salmonella enterica subsp enterica serovar Typhimurium str STm9, version 2.01. It holds 47 reactions and 40 genes.

reaction | equation | compartment | EC | gene rule | PMID
APOR: alcophosphamide:NAD+ oxidoreductase | Aldophosphamide + H+ + NADH <-> Alcophosphamide + NAD+ | cytosol | - | B577_RS33170 or WP_001058724.1 or WP_000864924.1 or WP_000152563.1 or B577_RS28875 or B577_RS28000 | -
CBZALDDH: 2-carboxybenzaldehyde dehydrogenase | H2O + NAD+ + o-Formylbenzoic acid <-> 2 H+ + NADH + Phthalate | cytosol | - | WP_001289141.1 or B577_RS47770 or WP_000799940.1 | -
HOHDNTH: 2-Hydroxy-6-oxo-6-(2-carboxyphenyl)-hexa-2,4-dienoate hydrolase | 2-Hydroxy-6-oxo-6-(2-carboxyphenyl)-hexa-2,4-dienoate + H2O <-> H+ + 2-Oxopent-4-enoate + Phthalate | cytosol | - | B577_RS48320 or WP_001098914.1 | -
HOAPHDBH: 2-Hydroxy-6-oxo-(2-aminophenyl)-hexa-2,4-dienoate benzoylhydrolase | 2-Hydroxy-6-oxo-(2-aminophenyl)-hexa-2,4-dienoate + H2O <-> anthranilate + H+ + 2-Oxopent-4-enoate | cytosol | - | B577_RS48320 or WP_001098914.1 | -
HOODAH: 2-Hydroxy-6-oxo-octa-2,4-dienoate acylhydrolase | 2-Hydroxy-6-oxo-octa-2,4-dienoate + H2O <-> H+ + 2-Oxopent-4-enoate + Propionate | cytosol | - | B577_RS48320 or WP_001098914.1 | -
CDHOFAL: 2-chloro-2,5-dihydro-5-oxofuran-2-acetate lyase | H+ + 2,3,5-Trichloro-cis,cis-muconate <-> Hydrochloric Acid + 2,5-Dichloro-carboxymethylenebut-2-en-4-olide | cytosol | - | WP_001129708.1 | -
CLMCI: 3-Chloro-cis,cis-muconate cycloisomerisation | 3-Chloro-cis,cis-muconate + H+ <-> Hydrochloric Acid + 4-Carboxymethylenebut-2-en-4-olide | cytosol | - | WP_001129708.1 | -
DCMS: 2,5-Dichloro-cis,cis-muconate synthase | Hydrochloric Acid + trans-2-Chlorodienelactone <-> 2,5-Dichloro-cis,cis-muconate + H+ | cytosol | - | WP_001129708.1 | -
DCMTHCL: Dichloromethane chloride-lyase (chloride-hydrolysing) | Dichloromethane + H2O <-> 2 Hydrochloric Acid + formaldehyde | cytosol | - | B577_RS40810 or B577_RS42725 or WP_000281718.1 | -
FALDOR: formaldehyde:NAD+ oxidoreductase (mycothiol-formylating) | formaldehyde + Mycothiol + NAD+ <-> H+ + NADH + S-Formylmycothiol | cytosol | - | B577_RS47770 or WP_000799940.1 or WP_001289141.1 | -
CHDAH: cyclohexane-1,2-dione acylhydrolase (decyclizing) | 6-Oxohexanoate + H+ <-> Cyclohexan-1,2-dione + H2O | cytosol | - | B577_RS49035 | -
CHNZALDL: Cyanohydrin benzaldehyde-lyase | Cyanohydrin <-> hydrogen cyanide + Ketone | cytosol | - | WP_001186146.1 | -
CLCMBCT: cis-2-Chloro-4-carboxymethylenebut-2-en-1,4-olide cis-trans-isomerase | cis-2-Chlorodienelactone <-> trans-2-Chlorodienelactone | cytosol | - | B577_RS49030 | -
CLPOR: cis-3-Chloro-2-propene-1-ol:NAD+ oxidoreductase | cis-3-Chloro-2-propene-1-ol + NAD+ <-> cis-3-Chloroallyl aldehyde + H+ + NADH | cytosol | - | WP_001058724.1 or B577_RS33170 or B577_RS28000 or WP_000152563.1 or B577_RS28875 or WP_000864924.1 | -
CSPRNAH: Cephalosporin-C acetylhdrolase | Cephalosporin C + H2O <-> Acetate + Deacetylcephalosporin C + H+ | cytosol | - | WP_000213959.1 | -
DAGCL: 2,2-Dialkylglycine carboxylyase(amino-transferring) | 2,2-Dialkylglycine + 2 H+ + Pyruvate <-> L-alanine + CO2 + Dialkyl ketone | cytosol | - | WP_000780210.1 | -
DCAMT: Malonyl-CoA:3,4-dichloroaniline N-malonyltransferase | 3,4-Dichloroaniline + Malonyl-CoA <-> N-(3,4-Dichlorophenyl)-malonamate + CoA | cytosol | - | WP_000200329.1 or B577_RS28075 | -
DHFUAH: 5,6-dihydro-5-fluorouracil amidohydrolase | 5,6-Dihydro-5-fluorouracil + H2O <-> alpha-Fluoro-beta-ureidopropionic acid + H+ | cytosol | - | B577_RS44245 | -
DOFCAH: 5-deoxy-5-fluorocytidine aminohydrolase | 5-Deoxy-5-fluorocytidine + H2O + H+ <-> 5-Deoxy-5-fluorouridine + Ammonium | cytosol | - | B577_RS35950 | -
FASPIH: N-Formimino-L-aspartate iminohydrolase | H2O + N-Formimino-L-aspartate <-> N-Formyl-L-aspartate + Ammonium | cytosol | - | B577_RS36025 | -
FDOUPT: ATP:5-fluorodeoxyuridine 5-phosphotransferase | 5-Fluorodeoxyuridine + ATP <-> 5-Fluorodeoxyuridine monophosphate + ADP | cytosol | - | WP_001173663.1 | -
FMLL: 5-fluoromuconolactone lyase (decyclizing) | 2-Fluoro-cis,cis-muconate + H+ <-> 5-Fluoromuconolactone | cytosol | - | WP_001129708.1 | -
FUDNPT: ATP:5-fluorouridine 5-phosphotransferase | 5-Fluorouridine + ATP <-> 5-Fluorouridine monophosphate + ADP | cytosol | - | B577_RS41460 or WP_000806780.1 | -
FUMNPRT: 5-fluorouridine monophosphate:diphosphate phospho-alpha-D-ribosyl-transferase | 5-Fluorouracil + H+ + 5-Phospho-alpha-D-ribose 1-diphosphate <-> 5-Fluorouridine monophosphate + Diphosphate | cytosol | - | B577_RS38030 or WP_000334204.1 | -
GEMPPT: ATP:guanidinoethyyl-methyl-phosphate phosphotransferase | ATP + Guanidinoethyl methyl phosphate <-> ADP + H+ + N-Phosphoguanidinoethyl methyl phosphate | cytosol | - | B577_RS44355 or WP_000529555.1 | -
HMR_7038: Trichloroethanol:NAD+ Oxidoreductase | Chloral Hydrate + H+ + NADH -> Trichloroethanol + H2O + NAD+ | cytosol | 1.1.1.1 | B577_RS33170 or WP_001058724.1 or B577_RS28000 or WP_000152563.1 or B577_RS28875 or WP_000864924.1 | -
HMSALDOR: 4-Hydroxymethylsalicylaldehyde: NAD+ Oxidoreductase | 2-Hydroxy-4-hydroxymethyl-benzaldehyde + H2O + NAD+ <-> 4-Hydroxymethylsalicylate + 2 H+ + NADH | cytosol | - | WP_000799940.1 or B577_RS47770 or WP_001289141.1 | -
HNALDOR: 1-Hydroxy-2-naphthaldehyde: NAD+ Oxidoreductase | 1-Hydroxy-2-naphthaldehyde + H2O + NAD+ <-> 1-Hydroxy-2-naphthoate + 2 H+ + NADH | cytosol | - | WP_000799940.1 or B577_RS47770 or WP_001289141.1 | -
HOCHCCOAH: 2-hydroxy-6-oxocyclohexane-1-carbonyl-CoA hydrolase (decyclizing) | 6-Oxo-2-hydroxycyclohexane-1-carboxyl-CoA + H2O <-> 3-Hydroxypimelyl-CoA + H+ | cytosol | - | B577_RS0227450 or WP_000425488.1 | -
OCHCCOAH: 6-oxocyclohex-1-ene-1-carbonyl-CoA hydrolase (decyclizing) | 6-Ketoxycyclohex-1-ene-1-carboxyl-CoA + 2 H2O <-> 3-Hydroxypimelyl-CoA + H+ | cytosol | - | B577_RS48320 or WP_001098914.1 | -
HPTHOOR: 4-hydroxy-5-phenyltetrahydro-1,3-oxazin-2-one:NAD+ oxidoreductase | 4-Hydroxy-5-phenyltetrahydro-1,3-oxazin-2-one + NAD+ <-> 5-Phenyl-1,3-oxazinane-2,4-dione + H+ + NADH | cytosol | - | B577_RS28000 or WP_000152563.1 or B577_RS28875 or WP_000864924.1 or B577_RS33170 or WP_001058724.1 | -
IPBET: 3-Isopropylbut-3-enoyl-CoA thioesterase | 3-Isopropylbut-3-enoyl-CoA + H2O <-> 3-Isopropylbut-3-enoic acid + CoA + 2 H+ | cytosol | - | WP_000425488.1 or B577_RS0227450 | -
IPOCHCCOAH: 4-Isopropenyl-2-oxy-cyclohexanecarboxyl-CoA Hydrolase | 4-Isopropenyl-2-ketocyclohexane-1-carboxyl-CoA + H2O <-> 3-Isopropenylpimelyl-CoA + H+ | cytosol | - | B577_RS48320 or WP_001098914.1 | -
KCHCCOAH: 2-Ketocyclohexane-1-carboxyl-CoA Hydrolase | 2-Oxocyclohexane-1-carbonyl-CoA + H2O <-> 2 H+ + Pimeloyl-CoA | cytosol | - | B577_RS0227450 or WP_000425488.1 | -
MDOCPPT: ATP:5-methyldeoxycytidine-5-phosphate phosphotransferase | ATP + Deoxy-5-methylcytidylate <-> 5-Methyldeoxycytidine diphosphate + ADP | cytosol | - | WP_000224567.1 | -
MSALDOR: 3-Methylsalicylaldehyde: NAD+ Oxidoreductase | H2O + 2-Hydroxy-3-methylbenzaldehyde + NAD+ <-> 3-Methylsalicylate + 2 H+ + NADH | cytosol | - | B577_RS47770 or WP_000799940.1 or WP_001289141.1 | -
NPTHALDOR: 1-Naphthaldehyde: NAD+ Oxidoreductase | 1-Naphthaldehyde + H2O + NAD+ <-> alpha-Naphthoic acid + 2 H+ + NADH | cytosol | - | WP_001289141.1 or B577_RS47770 or WP_000799940.1 | -
NPTHLTOR: 2-Naphthaldehyde: NAD+ Oxidoreductase | 2-Naphthaldehyde + H2O + NAD+ <-> beta-Naphthoic acid + 2 H+ + NADH | cytosol | - | B577_RS47770 or WP_000799940.1 or WP_001289141.1 | -
OHTCOTH: 6-Oxo-2-hydroxy-7-(4-chlorophenyl)-3,8,8-trichloroocta-2E,4E,7E-trienoate hydrolase | 6-Oxo-2-hydroxy-7-(4-chlorophenyl)-3,8,8-trichloroocta-2E,4E,7E- trienoate + H2O <-> 2-(4-Chlorophenyl)-3,3-dichloropropenoate + H+ + 2-Hydroxy-3-chloropenta-2,4-dienoate | cytosol | - | WP_001098914.1 or B577_RS48320 | -
PCNH: Penicillin hydrolase | H2O + Penicillin <-> H+ + Penicilloic acid | cytosol | - | B577_RS44245 | -
PNCLNH: Penicillin G Hydrolase | H2O + Penicillin G -> Benzylpenicilloic acid + H+ | cytosol | - | B577_RS44245 | -
POXNH: Paraoxon Hydrolase | H2O + Paraoxon <-> 4-nitrophenolate + Diethylphosphoric acid + H+ | cytosol | - | B577_RS36490 or WP_001738048.1 | -
PTHNH: Parathion Hydrolase | H2O + Parathion <-> 4-nitrophenolate + Diethylthiophosphoric acid + H+ | cytosol | - | B577_RS36490 or WP_001738048.1 | -
PPDMCOR: 2-phenyl-1,3-propanediol monocarbamate:NAD+ oxidoreductase | 2-Phenyl-1,3-propanediol monocarbamate + NAD+ <-> 3-Carbamoyl-2-phenylpropionaldehyde + H+ + NADH | cytosol | - | B577_RS33170 or WP_001058724.1 or B577_RS28000 or WP_000152563.1 or B577_RS28875 or WP_000864924.1 | -
TCLPOR: trans-3-Chloro-2-propene-1-ol:NAD+ oxidoreductase | NAD+ + trans-3-Chloro-2-propene-1-ol <-> H+ + NADH + trans-3-Chloroallyl aldehyde | cytosol | - | WP_000864924.1 or B577_RS28000 or WP_000152563.1 or B577_RS28875 or B577_RS33170 or WP_001058724.1 | -
TIMNPOR: 6-thioinosine 5-monophosphate:NAD+ oxidoreductase | 6-Thioinosine 5-monophosphate + H2O + NAD+ <-> 6-Thioxanthine 5-monophosphate + H+ + NADH | cytosol | - | WP_000944174.1 | -
VMCNPT: ATP:viomycin O-phosphotransferase | ATP + Viomycin <-> ADP + H+ + O-Phosphoviomycin | cytosol | - | WP_000002902.1 or B577_RS31990 | -